C_beijerinckii_13821 (DriesClose/Validation-PaRMMoSaHN): ubiquinol-10 biosynthesis (eukaryotic)
Organism: an organism or community that the file does not name
4 reactions and 1 gene.

reaction | equation | compartment | EC | gene rule | PMID
rxn03391 | S-Adenosyl-L-methionine + 2-Hexaprenyl-6-methoxy-1,4-benzoquinone => H+ + S-Adenosyl-homocysteine + 2-Hexaprenyl-3-methyl-6-methoxy-1,4-benzoquinone | cytosol | 2.1.1.201 | EGBHEG_02625 | -
rxn03397_c0 | S-Adenosyl-L-methionine + 2-Octaprenyl-6-methoxy-1,4-benzoquinone => H+ + S-Adenosyl-homocysteine + 2-Octaprenyl-3-methyl-6-methoxy-1,4-benzoquinone | cytosol | 2.1.1.201 | EGBHEG_02625 | -
2-Octaprenyl-6-methoxy-benzoquinol methylase | S-Adenosyl-L-methionine + 2-Octaprenyl-6-methoxy-1,4-benzoquinol => H+ + S-Adenosyl-homocysteine + 2-Octaprenyl3-methyl-6-methoxy- 1,4-benzoquinol | cytosol | 2.1.1.201 | EGBHEG_02625 | -
R08774 | S-Adenosyl-L-methionine + 2-Polyprenyl-6-methoxy-1,4-benzoquinone => H+ + S-Adenosyl-homocysteine + 2-Polyprenyl-3-methyl-6-methoxy-1,4-benzoquinone | cytosol | 2.1.1.201 | EGBHEG_02625 | -